beta-Alanine metabolism in Sphingobium chlorophenolicum L-1
Subsystem of Path2Models BMID000000140736, a genome-scale metabolic model of Sphingobium chlorophenolicum L-1. It holds 6 reactions and 16 genes.
The model assigns no subsystems; reactions are grouped by the KEGG pathway of their KEGG reaction, so a group may be only a fragment of its pathway. Arrows are two-way because the pipeline did not curate directions.

- H2O + acryloyl-CoA(4-) ⇌ 3-hydroxypropanoyl-CoA(4-) in the intracellular. 3-Hydroxypropionyl-CoA hydro-lyase (EC 4.2.1.116, 4.2.1.17), encoded by Sphch_0181 or Sphch_0999 or Sphch_1073 or Sphch_1075 or Sphch_1081 or Sphch_3060 or Sphch_3241 or Sphch_3252 or Sphch_3256 or Sphch_3613 or Sphch_3655 or Sphch_4000.
- H(+) + CoA + 3-hydroxypropanoate ⇌ 3-hydroxypropanoyl-CoA(4-) + H2O in the intracellular. R03158 (EC 3.1.2.4), encoded by MetaCyc_GJJA_1093_MONOMER.
- H(+) + diphosphate(3-) + AMP + (R)-pantothenate ⇌ beta-alanine zwitterion + ATP + (R)-pantoate in the intracellular. (R)-Pantoate:beta-alanine ligase (AMP-forming) (EC 6.3.2.1), encoded by Sphch_2221 or MetaCyc_GJJA_2263_MONOMER.
- H(+) + 5'-S-methyl-5'-thioadenosine + spermine(4+) ⇌ spermidine(3+) + S-adenosylmethioninaminium in the intracellular. S-adenosylmethioninamine:spermidine 3-aminopropyltransferase (EC 2.5.1.16, 2.5.1.22), no gene assigned.
- CoA + 3-oxopropanoate + NAD(+) ⇌ NADH(2-) + CO(2) + acetyl-CoA(4-) in the intracellular. 3-Oxopropanoate:NAD+ oxidoreductase (decarboxylating, CoA-acetylating) (EC 1.2.1.-, 1.2.1.18, 1.2.1.27), encoded by Sphch_3374.
- CO(2) + acetyl-CoA(4-) + NADPH ⇌ CoA + 3-oxopropanoate + NADP(+) in the intracellular. 3-Oxopropanoate:NADP+ oxidoreductase (decarboxylating, CoA-acetylating) (EC 1.2.1.-, 1.2.1.18), encoded by Sphch_3374.

Genes: Sphch_0181, Sphch_0999, Sphch_1073, Sphch_1075, Sphch_1081, Sphch_3060, Sphch_3241, Sphch_3252, Sphch_3256, Sphch_3613, Sphch_3655, Sphch_4000, Sphch_3374, Sphch_2221, MetaCyc_GJJA_2263_MONOMER, MetaCyc_GJJA_1093_MONOMER